One subsystem of EMBL GEMs Enterococcus faecium DO, a genome-scale metabolic model of Enterococcus faecium DO: 19 reactions and 2 genes.
The model file names no subsystems; reactions are grouped by the subsystem or pathway that their identifiers have in BiGG, VMH, KEGG or MetaCyc, so a group may be only a fragment of its pathway.

1. 3-deoxy -D-manno-octulosonic -acid 8-phosphate synthase, EC 2.5.1.55
   D-Arabinose 5-phosphate + H2O + Phosphoenolpyruvate => 3-Deoxy-D-manno-octulosonate 8-phosphate + Phosphate  (cytosol)

2. 3-deoxy-manno-octulosonate-8-phosphatase, EC 3.1.3.45
   H2O + 3-Deoxy-D-manno-octulosonate 8-phosphate => 3-Deoxy-D-manno-2-octulosonate + Phosphate  (cytosol)

3. 3-deoxy-manno-octulosonate cytidylyltransferase, EC 2.7.7.38
   CTP + 3-Deoxy-D-manno-2-octulosonate => CMP-3-deoxy-D-manno-octulosonate + Diphosphate  (cytosol)

4. 3-deoxy-D-manno-octulosonic acid transferase, EC 2.4.99.12
   CMP-3-deoxy-D-manno-octulosonate + 2,3,2'3'-Tetrakis(beta-hydroxymyristoyl)-D-glucosaminyl-1,6-beta-D-glucosamine 1,4'-bisphosphate => CMP + H+ + KDO-lipid IV(A)  (cytosol)

5. 3-deoxy-D-manno-octulosonic acid transferase, EC 2.4.99.13
   CMP-3-deoxy-D-manno-octulosonate + KDO-lipid IV(A) => CMP + H+ + KDO(2)-lipid IV(A)  (cytosol)

6. Endotoxin Synthesis (palmitoleoyl ACP)
   Cis-hexadec-9-enoyl-[acyl-carrier protein] (n-C16:1) + KDO(2)-lipid IV(A) => Acyl carrier protein + KDO(2)-lipid IV(A) with palmitoleoyl  (cytosol)

7. UDP-N-acetylglucosamine acyltransferase, EC 2.3.1.129
   (R)-3-Hydroxytetradecanoyl-[acyl-carrier protein] + UDP-N-acetyl-D-glucosamine <=> Acyl carrier protein + UDP-3-O-(3-hydroxytetradecanoyl)-N-acetylglucosamine  (cytosol)

8. UDP-3-O-acetylglucosamine deacetylase, EC 3.5.1.108
   H2O + UDP-3-O-(3-hydroxytetradecanoyl)-N-acetylglucosamine => Acetate + UDP-3-O-(3-hydroxytetradecanoyl)-D-glucosamine  (cytosol)

9. UDP-3-O-(3-hydroxymyristoyl)glucosamine acyltransferase, EC 2.3.1.191
   (R)-3-Hydroxytetradecanoyl-[acyl-carrier protein] + UDP-3-O-(3-hydroxytetradecanoyl)-D-glucosamine => Acyl carrier protein + H+ + UDP-2,3-bis(3-hydroxytetradecanoyl)glucosamine  (cytosol)

10. Lipid A disaccaride synthase, EC 2.4.1.182
   2,3-Bis(3-hydroxytetradecanoyl)-beta-D-glucosaminyl 1-phosphate + UDP-2,3-bis(3-hydroxytetradecanoyl)glucosamine => H+ + Lipid A Disaccharide + UDP  (cytosol)

11. Tetraacyldisaccharide 4'kinase, EC 2.7.1.130
   ATP + Lipid A Disaccharide => ADP + H+ + 2,3,2'3'-Tetrakis(beta-hydroxymyristoyl)-D-glucosaminyl-1,6-beta-D-glucosamine 1,4'-bisphosphate  (cytosol)

12. UDP-sugar hydrolase, EC 3.6.1.54
   H2O + UDP-2,3-bis(3-hydroxytetradecanoyl)glucosamine => 2 H+ + 2,3-Bis(3-hydroxytetradecanoyl)-beta-D-glucosaminyl 1-phosphate + UMP  (cytosol)

13. Endotoxin Synthesis (myristoyl transferase)
   KDO(2)-lipid IV(A) with palmitoleoyl + Myristoyl-ACP (n-C14:0ACP) => Acyl carrier protein + Cold adapted KDO(2)-lipid (A)  (cytosol)

14. Lipid (cold) A transport via ABC system (periplasm)
   ATP [cytosol] + H2O [cytosol] + Cold adapted KDO(2)-lipid (A) [cytosol] => ADP [cytosol] + H+ [cytosol] + Phosphate [cytosol] + Cold adapted KDO(2)-lipid (A) [periplasm]
   Genes: YP_006376783.1 or YP_006376926.1

15. Cold lipid A transport via vector (periplasm to extracellular)
   Cold adapted KDO(2)-lipid (A) [periplasm] => Cold adapted KDO(2)-lipid (A) [extracellular space]

16. Galactosyltransferase LPS O antigen biosynthesis
   Undecaprenyl phosphate + UDPgalactose => UMP + Undecaprenyl-diphosphate-galactose  (cytosol)

17. Rhamnosyl transferase LPS O antigen biosynthesis
   DTDP-L-rhamnose + Undecaprenyl-diphosphate-galactose => DTDP + H+ + Undecaprenyl-diphosphate-galactose-rhamnose  (cytosol)

18. Mannosyl transferase LPS O antigen biosynthesis
   GDP-D-mannose + Undecaprenyl-diphosphate-galactose-rhamnose => GDP + H+ + Undecaprenyl-diphosphate-galactose-rhamnose-mannose  (cytosol)

19. Abequosyl transferase LPS O antigen biosynthesis
   Undecaprenyl-diphosphate-galactose-rhamnose-mannose + CDP-abequose => CDP + H+ + Undecaprenyl diphosphate galactose-rhamnose-mannose-abequose  (cytosol)

Genes: YP_006376783.1, YP_006376926.1

Subsystem: Lipopolysaccharide Biosynthesis / Recycling